SRR9205963.asm1 (Gibbons-Lab/2021_microbiome_course_data): Galactose metabolism
Organism: an organism or community that the file does not name
4 reactions and 3 genes.
The model file names no subsystems; reactions are grouped by the subsystem or pathway that their identifiers have in BiGG, VMH, KEGG or MetaCyc, so a group may be only a fragment of its pathway.

reaction | equation | compartment | EC | gene rule | PMID
CT6PT | CTP + D-Tagatose 6-phosphate → CDP + H+ + D-Tagatose 1,6-biphosphate | cytosol | - | k141_63_108 | -
GALM2: Aldose 1-epimerase (galactose) | Beta D-Galactose → D-Galactose | cytosol | 5.1.3.3 | k141_53_22 | -
RAFGH: Raffinose galactohydrolase | H2O + Raffinose → D-Galactose + Sucrose | cytosol | 3.2.1.22 | k141_36_6 | -
UT6PT | D-Tagatose 6-phosphate + UTP → H+ + D-Tagatose 1,6-biphosphate + UDP | cytosol | - | k141_63_108 | -

Genes: k141_63_108, k141_53_22, k141_36_6